AGORA2 Staphylococcus epidermidis 14 1 R1 SE: Terpenoid backbone biosynthesis
Organism: Staphylococcus epidermidis 14 1 R1 SE
10 reactions and 10 genes.

reaction | equation | compartment | EC | gene rule | PMID
GGTT: geranylgeranyltranstransferase | 2-trans,6-trans,10-trans-geranylgeranyl diphosphate(3-) + Isopentenyl diphosphate => all-trans-Pentaprenyl diphosphate + Diphosphate | cytosol | 2.5.1.81 | HMPREF9956_RS03020 or HMPREF9956_RS03030 | -
PPTT: trans-pentaprenyltranstransferase | Isopentenyl diphosphate + all-trans-Pentaprenyl diphosphate => all-trans-Hexaprenyl diphosphate + Diphosphate | cytosol | 2.5.1.90 | HMPREF9956_RS03020 or HMPREF9956_RS03030 | -
HEXTT: trans-hexaprenyltranstransferase | all-trans-Hexaprenyl diphosphate + Isopentenyl diphosphate => all-trans-Heptaprenyl diphosphate + Diphosphate | cytosol | 2.5.1.30 | HMPREF9956_RS03020 and HMPREF9956_RS03030 | -
HETT: all-trans-Heptaprenyltransferase | all-trans-Heptaprenyl diphosphate + Isopentenyl diphosphate => all-trans-Octaprenyl diphosphate + Diphosphate | cytosol | 2.5.1.90 | - | -
LCNGDMAT: dimethylallyl-diphosphate:leachianone-G 2-dimethylallyltransferase | Dimethylallyl diphosphate + Leachianone G <=> Diphosphate + Sophoraflavanone G | cytosol | - | HMPREF9956_RS10170 | -
MEPCT: 2-C-methyl-D-erythritol 4-phosphate cytidylyltransferase | 2-C-methyl-D-erythritol 4-phosphate + CTP + H+ => 4-(cytidine 5-diphospho)-2-C-methyl-D-erythritol + Diphosphate | cytosol | 2.7.7.60 | WP_002445744.1 or HMPREF9956_RS05890 | -
CDPMEK: 4-(cytidine 5-diphospho)-2-C-methyl-D-erythritol kinase | 4-(cytidine 5-diphospho)-2-C-methyl-D-erythritol + ATP => 2-phospho-4-(cytidine 5-diphospho)-2-C-methyl-D-erythritol + ADP + H+ | cytosol | 2.7.1.148 | HMPREF9956_RS04620 | -
NGNDMAT: dimethylallyl-diphosphate:naringenin 8-dimethylallyltransferase | Dimethylallyl diphosphate + Naringenin <=> Flavaprenin + Diphosphate | cytosol | - | WP_002475760.1 or HMPREF9956_RS07630 | -
PCYSOR: S-prenyl-L-cysteine:oxygen oxidoreductase | H2O + O2 + Prenyl-L-cysteine => L-cysteine + Hydrogen peroxide + Prenal | cytosol | - | WP_002475182.1 or WP_002457665.1 | -
PREN: prenyl transferase | Farnesyl diphosphate + 4 Isopentenyl diphosphate => all-trans-Heptaprenyl diphosphate + 4 Diphosphate | cytosol | 2.5.1.30 | - | -